Valine, leucine and isoleucine biosynthesis in Staphylococcus saprophyticus subsp. saprophyticus ATCC 15305 = NCTC 7292
Subsystem of 342451.11 (emmamglass/PATHGENN), a genome-scale metabolic model of Staphylococcus saprophyticus subsp. saprophyticus ATCC 15305 = NCTC 7292. It holds 16 reactions and 10 genes.
The model file names no subsystems; reactions are grouped by the subsystem or pathway that their identifiers have in BiGG, VMH, KEGG or MetaCyc, so a group may be only a fragment of its pathway.
Identifiers like ssp:SSP2293 are KEGG genes, often of other species, which seem to stand in for this genome's matching genes.

reaction | equation | compartment | EC | gene rule | PMID
Dihydroxy-Acid Dehydratase | 2,3-Dihydroxy-3-methylvalerate → 3MOP + H2O | cytosol | 4.2.1.9 | ssp:SSP2293 or ssp:SSP0825 | -
(R)-2,3-Dihydroxy-3-methylbutanoate:NADP+ oxidoreductase | NADP + 2,3-Dihydroxy-isovalerate ⇌ NADPH + H+ + 2-Oxo-3-hydroxyisovalerate | cytosol | 1.1.1.86 | ssp:SSP0822 | -
(S)-2-Acetolactate methylmutase | (2S)-2-hydroxy-2-methyl-3-oxobutanoate ⇌ 2-Oxo-3-hydroxyisovalerate | cytosol | 1.1.1.86, 5.4.99.3 | ssp:SSP0822 | -
(R)-2,3-Dihydroxy-3-methylpentanoate:NADP+ oxidoreductase | NADP + 2,3-Dihydroxy-3-methylvalerate ⇌ NADPH + H+ + (R)-3-Hydroxy-3-methyl-2-oxopentanoate | cytosol | 1.1.1.86 | ssp:SSP0822 | -
(S)-2-Aceto-2-hydroxybutanoate:NADP+ oxidoreductase (isomerizing) | 2-Aceto-2-hydroxybutanoate ⇌ (R)-3-Hydroxy-3-methyl-2-oxopentanoate | cytosol | 1.1.1.86, 5.4.99.3 | ssp:SSP0822 | -
(S)-2-acetolactate pyruvate-lyase (carboxylating) | 2 Pyruvate + H+ → CO2 + (2S)-2-hydroxy-2-methyl-3-oxobutanoate | cytosol | 2.2.1.6, 4.1.3.18 | ssp:SSP0823 or ssp:SSP0082 or ssp:SSP0824 | -
(R)-2,3-Dihydroxy-3-methylbutanoate:NADP+ oxidoreductase (isomerizing) | (2S)-2-hydroxy-2-methyl-3-oxobutanoate + NADPH + H+ ⇌ NADP + (2R)-2,3-dihydroxy-3-methylbutanoate | cytosol | 1.1.1.86 | ssp:SSP0822 | -
(R)-2,3-Dihydroxy-3-methylbutanoate hydro-lyase | (2R)-2,3-dihydroxy-3-methylbutanoate → H2O + 3-Methyl-2-oxobutanoate | cytosol | 4.2.1.9 | ssp:SSP2293 or ssp:SSP0825 | -
2-Isopropylmalate Synthase | H2O + Acetyl-CoA + 3-Methyl-2-oxobutanoate → CoA + H+ + 2-Isopropylmalate | cytosol | 2.3.3.13, 4.1.3.12 | ssp:SSP0821 | -
Isopropylmalate Isomerase | 2-Isopropylmalate ⇌ H2O + 2-Isopropylmaleate | cytosol | 4.2.1.33 | ssp:SSP0818 or ssp:SSP0819 | -
Isopropylmalate Isomerase | 3-Isopropylmalate ⇌ 2-Isopropylmaleate + H2O | cytosol | 4.2.1.33 | ssp:SSP0818 or ssp:SSP0819 | -
(R)-2-Methylmalate Hydro-Lyase | D-Citramalate ⇌ H2O + Citraconate | cytosol | 4.2.1.35 | ssp:SSP0818 or ssp:SSP0819 | -
2-methylmaleate hydratase | Citraconate + H2O ⇌ D-erythro-3-Methylmalate | cytosol | - | ssp:SSP0818 or ssp:SSP0819 | -
(2R,3S)-3-methylmalate:NAD+ oxidoreductase | NAD + D-erythro-3-Methylmalate → NADH + CO2 + 2-Oxobutyrate | cytosol | 1.1.1.85 | ssp:SSP0820 | -
Acetolactate Synthase | Pyruvate + H+ + 2-Oxobutyrate ⇌ CO2 + 2-Aceto-2-hydroxybutanoate | cytosol | 2.2.1.6 | ssp:SSP0823 or ssp:SSP0082 or ssp:SSP0824 | -
(2R,3S)-3-isopropylmalate:NAD+ oxidoreductase | NAD + 3-Isopropylmalate ⇌ 2-isopropyl-3-oxosuccinate + NADH + H+ | cytosol | 1.1.1.85 | ssp:SSP0820 | -